vancomycin resistance II in an organism or community that the file does not name
Subsystem of DP (cumbof/muODE), a genome-scale metabolic model of an organism or community that the file does not name. It holds 5 reactions and 2 genes.

1. glutamine racemase (rxn00417_c0), EC 5.1.1.10, 5.1.1.1
   L-Glutamine <-> D-Glutamine  (cytosol)
   Genes: DS996359_1_600 or DS996360_1_182

2. serine racemase (rxn00425_c0), EC 5.1.1.10, 5.1.1.1
   L-Serine <-> D-Serine  (cytosol)
   Genes: DS996359_1_600 or DS996360_1_182

3. ornithine racemase (rxn00472_c0), EC 5.1.1.10, 5.1.1.1
   Ornithine <-> D-Ornithine  (cytosol)
   Genes: DS996359_1_600 or DS996360_1_182

4. 2-Amino-3-mercaptopropionic acid racemase (rxn00652_c0), EC 5.1.1.10, 5.1.1.1
   L-Cysteine <-> D-Cysteine  (cytosol)
   Genes: DS996359_1_600 or DS996360_1_182

5. amino-acid racemase (rxn05955_c0), EC 5.1.1.10, 5.1.1.1
   L-Amino acid <-> D-Amino acid  (cytosol)
   Genes: DS996359_1_600 or DS996360_1_182